MetaCyc:nitrogen remobilization from senescing leaves in an organism or community that the file does not name
Subsystem of Model Exported from COBRA Toolbox (emilpaulitz/PCM), a genome-scale metabolic model of an organism or community that the file does not name. It holds 3 reactions and 4 genes.

1. L-glutamate:ferredoxin oxidoreductase (transaminating) (R00021), EC 1.4.7.1
   alpha-Ketoglutarate, 2-Oxoglutarate + Glutamine + 2 H+, proton + 2 Reduced ferredoxin => 2 Glutamate + 2 Oxidized ferredoxin  (chloroplast)
   Genes: ATTaz_0_2G40130 or ATTaz_0_5G13060 or ATTaz_0_5G52130

2. acetyl-CoA:oxaloacetate C-acetyltransferase (thioester-hydrolysing) (R00351), EC 2.3.3.1, 2.3.3.3, 2.3.3.5, 2.3.3.16
   H2O, water + [FA0705] CoA 2:0 [Acetyl coenzyme A] + Oxaloacetate => Coenzyme A + H+, proton + Citrate  (chloroplast)

3. citrate hydro-lyase (cis-aconitate-forming) (R01325), EC 4.2.1.3
   Citrate <=> H2O, water + cis-Aconitate  (chloroplast)
   Genes: ATTaz_0_2G13570